# Exopolysaccharide biosynthesis - Lactiplantibacillus plantarum WCFS1
KEGG pathway lpl00543
Organism: Lactiplantibacillus plantarum WCFS1 (Prokaryotes > Bacteria > Bacilli > Lactiplantibacillus)
Genes are placed on KEGG's reference pathway by orthology. The organism may not use every step.
Class: Metabolism > Glycan biosynthesis and metabolism

## Genes
  tagO (lp_0730): undecaprenyl-phosphate N-acetyl-glucosaminyl transferase [K02851; EC 2.7.8.33, 2.7.8.35]
  ica3 (lp_2716): glycosyltransferase, family 2 [K11936; EC 2.4.1.-]
  ica2 (lp_2142): glycosyltransferase, family 2 (GT2), TIGR03111 family [K11936; EC 2.4.1.-]
  ica1 (lp_1524): glycosyltransferase, family 2 [K11936; EC 2.4.1.-]
  cysE (lp_0254): serine O-acetyltransferase [K00640; EC 2.3.1.30]
